iML1515_TRBA (SchubertP/DeleteriousGenes): Reactions with no subsystem (part 15 of 92)
Organism: Escherichia coli str. K-12 substr. MG1655
7191 reactions and 153 genes.

reaction | equation | compartment | EC | gene rule | PMID
forward use variable for FALGTHLs | 1000 flux forward coupling for R_FALGTHLs → 1000 ∆rG' forward coupling for R_FALGTHLs + simultaneous use for R_FALGTHLs | cytosol | - | - | -
forward use variable for NTD12pp | 1000 flux forward coupling for R_NTD12pp → 1000 ∆rG' forward coupling for R_NTD12pp | cytosol | - | - | -
transformed Gibbs energy of reaction for NTD12pp | ∆rG' for R_NTD12pp ⇌ ∆rG' forward coupling for R_NTD12pp | cytosol | - | - | -
reverse use variable for DIMPtex | 1000 flux reverse coupling for R_DIMPtex → 1000 ∆rG' reverse coupling for R_DIMPtex + simultaneous use for R_DIMPtex | cytosol | - | - | -
transformed Gibbs energy of reaction for DIMPtex | ∆rG' for R_DIMPtex + ∆rG' reverse coupling for R_DIMPtex ⇌ ∆rG' forward coupling for R_DIMPtex | cytosol | - | - | -
forward use variable for DIMPtex | 1000 flux forward coupling for R_DIMPtex → 1000 ∆rG' forward coupling for R_DIMPtex + simultaneous use for R_DIMPtex | cytosol | - | - | -
forward use variable for GNK | 1000 flux forward coupling for R_GNK → 1000 ∆rG' forward coupling for R_GNK | cytosol | - | - | -
transformed Gibbs energy of reaction for GNK | ∆rG' for R_GNK ⇌ ∆rG' forward coupling for R_GNK | cytosol | - | - | -
forward use variable for HMBS | 1000 flux forward coupling for R_HMBS → 1000 ∆rG' forward coupling for R_HMBS | cytosol | - | - | -
transformed Gibbs energy of reaction for HMBS | ∆rG' for R_HMBS ⇌ ∆rG' forward coupling for R_HMBS | cytosol | - | - | -
forward use variable for 3NTD7pp | 1000 flux forward coupling for R_3NTD7pp → 1000 ∆rG' forward coupling for R_3NTD7pp | cytosol | - | - | -
transformed Gibbs energy of reaction for 3NTD7pp | ∆rG' for R_3NTD7pp ⇌ ∆rG' forward coupling for R_3NTD7pp | cytosol | - | - | -
reverse use variable for DMStex | 1000 flux reverse coupling for R_DMStex → 1000 ∆rG' reverse coupling for R_DMStex + simultaneous use for R_DMStex | cytosol | - | - | -
transformed Gibbs energy of reaction for DMStex | ∆rG' for R_DMStex + ∆rG' reverse coupling for R_DMStex ⇌ ∆rG' forward coupling for R_DMStex | cytosol | - | - | -
forward use variable for DMStex | 1000 flux forward coupling for R_DMStex → 1000 ∆rG' forward coupling for R_DMStex + simultaneous use for R_DMStex | cytosol | - | - | -
forward use variable for 3NTD4pp | 1000 flux forward coupling for R_3NTD4pp → 1000 ∆rG' forward coupling for R_3NTD4pp | cytosol | - | - | -
transformed Gibbs energy of reaction for 3NTD4pp | ∆rG' for R_3NTD4pp ⇌ ∆rG' forward coupling for R_3NTD4pp | cytosol | - | - | -
forward use variable for 3NTD2pp | 1000 flux forward coupling for R_3NTD2pp → 1000 ∆rG' forward coupling for R_3NTD2pp | cytosol | - | - | -
transformed Gibbs energy of reaction for 3NTD2pp | ∆rG' for R_3NTD2pp ⇌ ∆rG' forward coupling for R_3NTD2pp | cytosol | - | - | -
forward use variable for 3NTD9pp | 1000 flux forward coupling for R_3NTD9pp → 1000 ∆rG' forward coupling for R_3NTD9pp | cytosol | - | - | -
transformed Gibbs energy of reaction for 3NTD9pp | ∆rG' for R_3NTD9pp ⇌ ∆rG' forward coupling for R_3NTD9pp | cytosol | - | - | -
forward use variable for RMK | 1000 flux forward coupling for R_RMK → 1000 ∆rG' forward coupling for R_RMK | cytosol | - | - | -
transformed Gibbs energy of reaction for RMK | ∆rG' for R_RMK ⇌ ∆rG' forward coupling for R_RMK | cytosol | - | - | -
forward use variable for FHL | 1000 flux forward coupling for R_FHL → 1000 ∆rG' forward coupling for R_FHL | cytosol | - | - | -
transformed Gibbs energy of reaction for FHL | ∆rG' for R_FHL ⇌ ∆rG' forward coupling for R_FHL | cytosol | - | - | -
forward use variable for HYPOE | 1000 flux forward coupling for R_HYPOE → 1000 ∆rG' forward coupling for R_HYPOE | cytosol | - | - | -
transformed Gibbs energy of reaction for HYPOE | ∆rG' for R_HYPOE ⇌ ∆rG' forward coupling for R_HYPOE | cytosol | - | - | -
forward use variable for MEPCT | 1000 flux forward coupling for R_MEPCT → 1000 ∆rG' forward coupling for R_MEPCT | cytosol | - | - | -
transformed Gibbs energy of reaction for MEPCT | ∆rG' for R_MEPCT ⇌ ∆rG' forward coupling for R_MEPCT | cytosol | - | - | -
reverse use variable for GLUDy | 1000 flux reverse coupling for R_GLUDy → 1000 ∆rG' reverse coupling for R_GLUDy + simultaneous use for R_GLUDy | cytosol | - | - | -
transformed Gibbs energy of reaction for GLUDy | ∆rG' for R_GLUDy + ∆rG' reverse coupling for R_GLUDy ⇌ ∆rG' forward coupling for R_GLUDy | cytosol | - | - | -
forward use variable for GLUDy | 1000 flux forward coupling for R_GLUDy → 1000 ∆rG' forward coupling for R_GLUDy + simultaneous use for R_GLUDy | cytosol | - | - | -
forward use variable for 23PDE7pp | 1000 flux forward coupling for R_23PDE7pp → 1000 ∆rG' forward coupling for R_23PDE7pp | cytosol | - | - | -
transformed Gibbs energy of reaction for 23PDE7pp | ∆rG' for R_23PDE7pp ⇌ ∆rG' forward coupling for R_23PDE7pp | cytosol | - | - | -
forward use variable for GALTptspp | 1000 flux forward coupling for R_GALTptspp → 1000 ∆rG' forward coupling for R_GALTptspp | cytosol | - | - | -
transformed Gibbs energy of reaction for GALTptspp | ∆rG' for R_GALTptspp ⇌ ∆rG' forward coupling for R_GALTptspp | cytosol | - | - | -
reverse use variable for GALURt2rpp | 1000 flux reverse coupling for R_GALURt2rpp → 1000 ∆rG' reverse coupling for R_GALURt2rpp + simultaneous use for R_GALURt2rpp | cytosol | - | - | -
transformed Gibbs energy of reaction for GALURt2rpp | ∆rG' for R_GALURt2rpp + ∆rG' reverse coupling for R_GALURt2rpp ⇌ ∆rG' forward coupling for R_GALURt2rpp | cytosol | - | - | -
forward use variable for GALURt2rpp | 1000 flux forward coupling for R_GALURt2rpp → 1000 ∆rG' forward coupling for R_GALURt2rpp + simultaneous use for R_GALURt2rpp | cytosol | - | - | -
reverse use variable for CSNtex | 1000 flux reverse coupling for R_CSNtex → 1000 ∆rG' reverse coupling for R_CSNtex + simultaneous use for R_CSNtex | cytosol | - | - | -
transformed Gibbs energy of reaction for CSNtex | ∆rG' for R_CSNtex + ∆rG' reverse coupling for R_CSNtex ⇌ ∆rG' forward coupling for R_CSNtex | cytosol | - | - | -
forward use variable for CSNtex | 1000 flux forward coupling for R_CSNtex → 1000 ∆rG' forward coupling for R_CSNtex + simultaneous use for R_CSNtex | cytosol | - | - | -
forward use variable for GLYCLTDy | 1000 flux forward coupling for R_GLYCLTDy → 1000 ∆rG' forward coupling for R_GLYCLTDy | cytosol | - | - | -
transformed Gibbs energy of reaction for GLYCLTDy | ∆rG' for R_GLYCLTDy ⇌ ∆rG' forward coupling for R_GLYCLTDy | cytosol | - | - | -
forward use variable for LYSDC | 1000 flux forward coupling for R_LYSDC → 1000 ∆rG' forward coupling for R_LYSDC | cytosol | - | - | -
transformed Gibbs energy of reaction for LYSDC | ∆rG' for R_LYSDC ⇌ ∆rG' forward coupling for R_LYSDC | cytosol | - | - | -
forward use variable for DAAD | 1000 flux forward coupling for R_DAAD → 1000 ∆rG' forward coupling for R_DAAD | cytosol | - | - | -
transformed Gibbs energy of reaction for DAAD | ∆rG' for R_DAAD ⇌ ∆rG' forward coupling for R_DAAD | cytosol | - | - | -
reverse use variable for GLCNt2rpp | 1000 flux reverse coupling for R_GLCNt2rpp → 1000 ∆rG' reverse coupling for R_GLCNt2rpp + simultaneous use for R_GLCNt2rpp | cytosol | - | - | -
transformed Gibbs energy of reaction for GLCNt2rpp | ∆rG' for R_GLCNt2rpp + ∆rG' reverse coupling for R_GLCNt2rpp ⇌ ∆rG' forward coupling for R_GLCNt2rpp | cytosol | - | - | -
forward use variable for GLCNt2rpp | 1000 flux forward coupling for R_GLCNt2rpp → 1000 ∆rG' forward coupling for R_GLCNt2rpp + simultaneous use for R_GLCNt2rpp | cytosol | - | - | -
forward use variable for GLCptspp | 1000 flux forward coupling for R_GLCptspp → 1000 ∆rG' forward coupling for R_GLCptspp | cytosol | - | - | -
transformed Gibbs energy of reaction for GLCptspp | ∆rG' for R_GLCptspp ⇌ ∆rG' forward coupling for R_GLCptspp | cytosol | - | - | -
reverse use variable for GLCRt2rpp | 1000 flux reverse coupling for R_GLCRt2rpp → 1000 ∆rG' reverse coupling for R_GLCRt2rpp + simultaneous use for R_GLCRt2rpp | cytosol | - | - | -
transformed Gibbs energy of reaction for GLCRt2rpp | ∆rG' for R_GLCRt2rpp + ∆rG' reverse coupling for R_GLCRt2rpp ⇌ ∆rG' forward coupling for R_GLCRt2rpp | cytosol | - | - | -
forward use variable for GLCRt2rpp | 1000 flux forward coupling for R_GLCRt2rpp → 1000 ∆rG' forward coupling for R_GLCRt2rpp + simultaneous use for R_GLCRt2rpp | cytosol | - | - | -
forward use variable for GLCt2pp | 1000 flux forward coupling for R_GLCt2pp → 1000 ∆rG' forward coupling for R_GLCt2pp | cytosol | - | - | -
transformed Gibbs energy of reaction for GLCt2pp | ∆rG' for R_GLCt2pp ⇌ ∆rG' forward coupling for R_GLCt2pp | cytosol | - | - | -
reverse use variable for UREAtpp | 1000 flux reverse coupling for R_UREAtpp → 1000 ∆rG' reverse coupling for R_UREAtpp + simultaneous use for R_UREAtpp | cytosol | - | - | -
transformed Gibbs energy of reaction for UREAtpp | ∆rG' for R_UREAtpp + ∆rG' reverse coupling for R_UREAtpp ⇌ ∆rG' forward coupling for R_UREAtpp | cytosol | - | - | -
forward use variable for UREAtpp | 1000 flux forward coupling for R_UREAtpp → 1000 ∆rG' forward coupling for R_UREAtpp + simultaneous use for R_UREAtpp | cytosol | - | - | -
forward use variable for XANt2pp | 1000 flux forward coupling for R_XANt2pp → 1000 ∆rG' forward coupling for R_XANt2pp | cytosol | - | - | -
transformed Gibbs energy of reaction for XANt2pp | ∆rG' for R_XANt2pp ⇌ ∆rG' forward coupling for R_XANt2pp | cytosol | - | - | -
forward use variable for GLYC3Pabcpp | 1000 flux forward coupling for R_GLYC3Pabcpp → 1000 ∆rG' forward coupling for R_GLYC3Pabcpp | cytosol | - | - | -
transformed Gibbs energy of reaction for GLYC3Pabcpp | ∆rG' for R_GLYC3Pabcpp ⇌ ∆rG' forward coupling for R_GLYC3Pabcpp | cytosol | - | - | -
reverse use variable for PPPNt2rpp | 1000 flux reverse coupling for R_PPPNt2rpp → 1000 ∆rG' reverse coupling for R_PPPNt2rpp + simultaneous use for R_PPPNt2rpp | cytosol | - | - | -
transformed Gibbs energy of reaction for PPPNt2rpp | ∆rG' for R_PPPNt2rpp + ∆rG' reverse coupling for R_PPPNt2rpp ⇌ ∆rG' forward coupling for R_PPPNt2rpp | cytosol | - | - | -
forward use variable for PPPNt2rpp | 1000 flux forward coupling for R_PPPNt2rpp → 1000 ∆rG' forward coupling for R_PPPNt2rpp + simultaneous use for R_PPPNt2rpp | cytosol | - | - | -
reverse use variable for PTRCORNt7pp | 1000 flux reverse coupling for R_PTRCORNt7pp → 1000 ∆rG' reverse coupling for R_PTRCORNt7pp + simultaneous use for R_PTRCORNt7pp | cytosol | - | - | -
transformed Gibbs energy of reaction for PTRCORNt7pp | ∆rG' for R_PTRCORNt7pp + ∆rG' reverse coupling for R_PTRCORNt7pp ⇌ ∆rG' forward coupling for R_PTRCORNt7pp | cytosol | - | - | -
forward use variable for PTRCORNt7pp | 1000 flux forward coupling for R_PTRCORNt7pp → 1000 ∆rG' forward coupling for R_PTRCORNt7pp + simultaneous use for R_PTRCORNt7pp | cytosol | - | - | -
reverse use variable for GLCURt2rpp | 1000 flux reverse coupling for R_GLCURt2rpp → 1000 ∆rG' reverse coupling for R_GLCURt2rpp + simultaneous use for R_GLCURt2rpp | cytosol | - | - | -
transformed Gibbs energy of reaction for GLCURt2rpp | ∆rG' for R_GLCURt2rpp + ∆rG' reverse coupling for R_GLCURt2rpp ⇌ ∆rG' forward coupling for R_GLCURt2rpp | cytosol | - | - | -
forward use variable for GLCURt2rpp | 1000 flux forward coupling for R_GLCURt2rpp → 1000 ∆rG' forward coupling for R_GLCURt2rpp + simultaneous use for R_GLCURt2rpp | cytosol | - | - | -
forward use variable for ACMUMptspp | 1000 flux forward coupling for R_ACMUMptspp → 1000 ∆rG' forward coupling for R_ACMUMptspp | cytosol | - | - | -
transformed Gibbs energy of reaction for ACMUMptspp | ∆rG' for R_ACMUMptspp ⇌ ∆rG' forward coupling for R_ACMUMptspp | cytosol | - | - | -
forward use variable for HSTPT | 1000 flux forward coupling for R_HSTPT → 1000 ∆rG' forward coupling for R_HSTPT | cytosol | - | - | -
transformed Gibbs energy of reaction for HSTPT | ∆rG' for R_HSTPT ⇌ ∆rG' forward coupling for R_HSTPT | cytosol | - | - | -
forward use variable for SPMDabcpp | 1000 flux forward coupling for R_SPMDabcpp → 1000 ∆rG' forward coupling for R_SPMDabcpp | cytosol | - | - | -
transformed Gibbs energy of reaction for SPMDabcpp | ∆rG' for R_SPMDabcpp ⇌ ∆rG' forward coupling for R_SPMDabcpp | cytosol | - | - | -
reverse use variable for CYNTtex | 1000 flux reverse coupling for R_CYNTtex → 1000 ∆rG' reverse coupling for R_CYNTtex + simultaneous use for R_CYNTtex | cytosol | - | - | -
transformed Gibbs energy of reaction for CYNTtex | ∆rG' for R_CYNTtex + ∆rG' reverse coupling for R_CYNTtex ⇌ ∆rG' forward coupling for R_CYNTtex | cytosol | - | - | -
forward use variable for CYNTtex | 1000 flux forward coupling for R_CYNTtex → 1000 ∆rG' forward coupling for R_CYNTtex + simultaneous use for R_CYNTtex | cytosol | - | - | -
forward use variable for NTPP5 | 1000 flux forward coupling for R_NTPP5 → 1000 ∆rG' forward coupling for R_NTPP5 | cytosol | - | - | -
transformed Gibbs energy of reaction for NTPP5 | ∆rG' for R_NTPP5 ⇌ ∆rG' forward coupling for R_NTPP5 | cytosol | - | - | -
forward use variable for THDPS | 1000 flux forward coupling for R_THDPS → 1000 ∆rG' forward coupling for R_THDPS | cytosol | - | - | -
transformed Gibbs energy of reaction for THDPS | ∆rG' for R_THDPS ⇌ ∆rG' forward coupling for R_THDPS | cytosol | - | - | -
forward use variable for ACONMT | 1000 flux forward coupling for R_ACONMT → 1000 ∆rG' forward coupling for R_ACONMT | cytosol | - | - | -
transformed Gibbs energy of reaction for ACONMT | ∆rG' for R_ACONMT ⇌ ∆rG' forward coupling for R_ACONMT | cytosol | - | - | -
reverse use variable for XTSNtex | 1000 flux reverse coupling for R_XTSNtex → 1000 ∆rG' reverse coupling for R_XTSNtex + simultaneous use for R_XTSNtex | cytosol | - | - | -
transformed Gibbs energy of reaction for XTSNtex | ∆rG' for R_XTSNtex + ∆rG' reverse coupling for R_XTSNtex ⇌ ∆rG' forward coupling for R_XTSNtex | cytosol | - | - | -
forward use variable for XTSNtex | 1000 flux forward coupling for R_XTSNtex → 1000 ∆rG' forward coupling for R_XTSNtex + simultaneous use for R_XTSNtex | cytosol | - | - | -
forward use variable for ATPM | 1000 flux forward coupling for R_ATPM → 1000 ∆rG' forward coupling for R_ATPM | cytosol | - | - | -
transformed Gibbs energy of reaction for ATPM | ∆rG' for R_ATPM ⇌ ∆rG' forward coupling for R_ATPM | cytosol | - | - | -
reverse use variable for CYStex | 1000 flux reverse coupling for R_CYStex → 1000 ∆rG' reverse coupling for R_CYStex + simultaneous use for R_CYStex | cytosol | - | - | -
transformed Gibbs energy of reaction for CYStex | ∆rG' for R_CYStex + ∆rG' reverse coupling for R_CYStex ⇌ ∆rG' forward coupling for R_CYStex | cytosol | - | - | -
forward use variable for CYStex | 1000 flux forward coupling for R_CYStex → 1000 ∆rG' forward coupling for R_CYStex + simultaneous use for R_CYStex | cytosol | - | - | -
forward use variable for NADPPPS | 1000 flux forward coupling for R_NADPPPS → 1000 ∆rG' forward coupling for R_NADPPPS | cytosol | - | - | -
transformed Gibbs energy of reaction for NADPPPS | ∆rG' for R_NADPPPS ⇌ ∆rG' forward coupling for R_NADPPPS | cytosol | - | - | -
forward use variable for THRD_L | 1000 flux forward coupling for R_THRD_L → 1000 ∆rG' forward coupling for R_THRD_L | cytosol | - | - | -
transformed Gibbs energy of reaction for THRD_L | ∆rG' for R_THRD_L ⇌ ∆rG' forward coupling for R_THRD_L | cytosol | - | - | -
forward use variable for NTD3 | 1000 flux forward coupling for R_NTD3 → 1000 ∆rG' forward coupling for R_NTD3 | cytosol | - | - | -
transformed Gibbs energy of reaction for NTD3 | ∆rG' for R_NTD3 ⇌ ∆rG' forward coupling for R_NTD3 | cytosol | - | - | -
reverse use variable for CYTDtex | 1000 flux reverse coupling for R_CYTDtex → 1000 ∆rG' reverse coupling for R_CYTDtex + simultaneous use for R_CYTDtex | cytosol | - | - | -
transformed Gibbs energy of reaction for CYTDtex | ∆rG' for R_CYTDtex + ∆rG' reverse coupling for R_CYTDtex ⇌ ∆rG' forward coupling for R_CYTDtex | cytosol | - | - | -
forward use variable for CYTDtex | 1000 flux forward coupling for R_CYTDtex → 1000 ∆rG' forward coupling for R_CYTDtex + simultaneous use for R_CYTDtex | cytosol | - | - | -
forward use variable for GLYOX | 1000 flux forward coupling for R_GLYOX → 1000 ∆rG' forward coupling for R_GLYOX | cytosol | - | - | -
transformed Gibbs energy of reaction for GLYOX | ∆rG' for R_GLYOX ⇌ ∆rG' forward coupling for R_GLYOX | cytosol | - | - | -
reverse use variable for DADNtex | 1000 flux reverse coupling for R_DADNtex → 1000 ∆rG' reverse coupling for R_DADNtex + simultaneous use for R_DADNtex | cytosol | - | - | -
transformed Gibbs energy of reaction for DADNtex | ∆rG' for R_DADNtex + ∆rG' reverse coupling for R_DADNtex ⇌ ∆rG' forward coupling for R_DADNtex | cytosol | - | - | -
forward use variable for DADNtex | 1000 flux forward coupling for R_DADNtex → 1000 ∆rG' forward coupling for R_DADNtex + simultaneous use for R_DADNtex | cytosol | - | - | -
reverse use variable for 4PEPTtex | 1000 flux reverse coupling for R_4PEPTtex → 1000 ∆rG' reverse coupling for R_4PEPTtex + simultaneous use for R_4PEPTtex | cytosol | - | - | -
transformed Gibbs energy of reaction for 4PEPTtex | ∆rG' for R_4PEPTtex + ∆rG' reverse coupling for R_4PEPTtex ⇌ ∆rG' forward coupling for R_4PEPTtex | cytosol | - | - | -
forward use variable for 4PEPTtex | 1000 flux forward coupling for R_4PEPTtex → 1000 ∆rG' forward coupling for R_4PEPTtex + simultaneous use for R_4PEPTtex | cytosol | - | - | -
forward use variable for NAMNPP | 1000 flux forward coupling for R_NAMNPP → 1000 ∆rG' forward coupling for R_NAMNPP | cytosol | - | - | -
transformed Gibbs energy of reaction for NAMNPP | ∆rG' for R_NAMNPP ⇌ ∆rG' forward coupling for R_NAMNPP | cytosol | - | - | -
reverse use variable for DHAtex | 1000 flux reverse coupling for R_DHAtex → 1000 ∆rG' reverse coupling for R_DHAtex + simultaneous use for R_DHAtex | cytosol | - | - | -
transformed Gibbs energy of reaction for DHAtex | ∆rG' for R_DHAtex + ∆rG' reverse coupling for R_DHAtex ⇌ ∆rG' forward coupling for R_DHAtex | cytosol | - | - | -
forward use variable for DHAtex | 1000 flux forward coupling for R_DHAtex → 1000 ∆rG' forward coupling for R_DHAtex + simultaneous use for R_DHAtex | cytosol | - | - | -
reverse use variable for ETOHtex | 1000 flux reverse coupling for R_ETOHtex → 1000 ∆rG' reverse coupling for R_ETOHtex + simultaneous use for R_ETOHtex | cytosol | - | - | -
transformed Gibbs energy of reaction for ETOHtex | ∆rG' for R_ETOHtex + ∆rG' reverse coupling for R_ETOHtex ⇌ ∆rG' forward coupling for R_ETOHtex | cytosol | - | - | -
forward use variable for ETOHtex | 1000 flux forward coupling for R_ETOHtex → 1000 ∆rG' forward coupling for R_ETOHtex + simultaneous use for R_ETOHtex | cytosol | - | - | -
forward use variable for MTRPOX | 1000 flux forward coupling for R_MTRPOX → 1000 ∆rG' forward coupling for R_MTRPOX | cytosol | - | - | -
transformed Gibbs energy of reaction for MTRPOX | ∆rG' for R_MTRPOX ⇌ ∆rG' forward coupling for R_MTRPOX | cytosol | - | - | -
forward use variable for AGM4PCPpp | 1000 flux forward coupling for R_AGM4PCPpp → 1000 ∆rG' forward coupling for R_AGM4PCPpp | cytosol | - | - | -
transformed Gibbs energy of reaction for AGM4PCPpp | ∆rG' for R_AGM4PCPpp ⇌ ∆rG' forward coupling for R_AGM4PCPpp | cytosol | - | - | -
forward use variable for GTPDPDP | 1000 flux forward coupling for R_GTPDPDP → 1000 ∆rG' forward coupling for R_GTPDPDP | cytosol | - | - | -
transformed Gibbs energy of reaction for GTPDPDP | ∆rG' for R_GTPDPDP ⇌ ∆rG' forward coupling for R_GTPDPDP | cytosol | - | - | -
reverse use variable for CRNCAR | 1000 flux reverse coupling for R_CRNCAR → 1000 ∆rG' reverse coupling for R_CRNCAR + simultaneous use for R_CRNCAR | cytosol | - | - | -
transformed Gibbs energy of reaction for CRNCAR | ∆rG' for R_CRNCAR + ∆rG' reverse coupling for R_CRNCAR ⇌ ∆rG' forward coupling for R_CRNCAR | cytosol | - | - | -
forward use variable for CRNCAR | 1000 flux forward coupling for R_CRNCAR → 1000 ∆rG' forward coupling for R_CRNCAR + simultaneous use for R_CRNCAR | cytosol | - | - | -
forward use variable for GALabcpp | 1000 flux forward coupling for R_GALabcpp → 1000 ∆rG' forward coupling for R_GALabcpp | cytosol | - | - | -
transformed Gibbs energy of reaction for GALabcpp | ∆rG' for R_GALabcpp ⇌ ∆rG' forward coupling for R_GALabcpp | cytosol | - | - | -
reverse use variable for GLYCLTt2rpp | 1000 flux reverse coupling for R_GLYCLTt2rpp → 1000 ∆rG' reverse coupling for R_GLYCLTt2rpp + simultaneous use for R_GLYCLTt2rpp | cytosol | - | - | -
transformed Gibbs energy of reaction for GLYCLTt2rpp | ∆rG' for R_GLYCLTt2rpp + ∆rG' reverse coupling for R_GLYCLTt2rpp ⇌ ∆rG' forward coupling for R_GLYCLTt2rpp | cytosol | - | - | -
forward use variable for GLYCLTt2rpp | 1000 flux forward coupling for R_GLYCLTt2rpp → 1000 ∆rG' forward coupling for R_GLYCLTt2rpp + simultaneous use for R_GLYCLTt2rpp | cytosol | - | - | -
forward use variable for GUAt2pp | 1000 flux forward coupling for R_GUAt2pp → 1000 ∆rG' forward coupling for R_GUAt2pp | cytosol | - | - | -
transformed Gibbs energy of reaction for GUAt2pp | ∆rG' for R_GUAt2pp ⇌ ∆rG' forward coupling for R_GUAt2pp | cytosol | - | - | -
reverse use variable for HPPPNt2rpp | 1000 flux reverse coupling for R_HPPPNt2rpp → 1000 ∆rG' reverse coupling for R_HPPPNt2rpp + simultaneous use for R_HPPPNt2rpp | cytosol | - | - | -
transformed Gibbs energy of reaction for HPPPNt2rpp | ∆rG' for R_HPPPNt2rpp + ∆rG' reverse coupling for R_HPPPNt2rpp ⇌ ∆rG' forward coupling for R_HPPPNt2rpp | cytosol | - | - | -
forward use variable for HPPPNt2rpp | 1000 flux forward coupling for R_HPPPNt2rpp → 1000 ∆rG' forward coupling for R_HPPPNt2rpp + simultaneous use for R_HPPPNt2rpp | cytosol | - | - | -
forward use variable for ANHMK | 1000 flux forward coupling for R_ANHMK → 1000 ∆rG' forward coupling for R_ANHMK | cytosol | - | - | -
transformed Gibbs energy of reaction for ANHMK | ∆rG' for R_ANHMK ⇌ ∆rG' forward coupling for R_ANHMK | cytosol | - | - | -
reverse use variable for DCAtex | 1000 flux reverse coupling for R_DCAtex → 1000 ∆rG' reverse coupling for R_DCAtex + simultaneous use for R_DCAtex | cytosol | - | - | -
transformed Gibbs energy of reaction for DCAtex | ∆rG' for R_DCAtex + ∆rG' reverse coupling for R_DCAtex ⇌ ∆rG' forward coupling for R_DCAtex | cytosol | - | - | -
forward use variable for DCAtex | 1000 flux forward coupling for R_DCAtex → 1000 ∆rG' forward coupling for R_DCAtex + simultaneous use for R_DCAtex | cytosol | - | - | -
reverse use variable for DHFR | 1000 flux reverse coupling for R_DHFR → 1000 ∆rG' reverse coupling for R_DHFR + simultaneous use for R_DHFR | cytosol | - | - | -
transformed Gibbs energy of reaction for DHFR | ∆rG' for R_DHFR + ∆rG' reverse coupling for R_DHFR ⇌ ∆rG' forward coupling for R_DHFR | cytosol | - | - | -
forward use variable for DHFR | 1000 flux forward coupling for R_DHFR → 1000 ∆rG' forward coupling for R_DHFR + simultaneous use for R_DHFR | cytosol | - | - | -
forward use variable for PRAIi | 1000 flux forward coupling for R_PRAIi → 1000 ∆rG' forward coupling for R_PRAIi | cytosol | - | - | -
transformed Gibbs energy of reaction for PRAIi | ∆rG' for R_PRAIi ⇌ ∆rG' forward coupling for R_PRAIi | cytosol | - | - | -
forward use variable for NMNN | 1000 flux forward coupling for R_NMNN → 1000 ∆rG' forward coupling for R_NMNN | cytosol | - | - | -
transformed Gibbs energy of reaction for NMNN | ∆rG' for R_NMNN ⇌ ∆rG' forward coupling for R_NMNN | cytosol | - | - | -
forward use variable for XAND | 1000 flux forward coupling for R_XAND → 1000 ∆rG' forward coupling for R_XAND | cytosol | - | - | -
transformed Gibbs energy of reaction for XAND | ∆rG' for R_XAND ⇌ ∆rG' forward coupling for R_XAND | cytosol | - | - | -
reverse use variable for HACD3 | 1000 flux reverse coupling for R_HACD3 → 1000 ∆rG' reverse coupling for R_HACD3 + simultaneous use for R_HACD3 | cytosol | - | - | -
transformed Gibbs energy of reaction for HACD3 | ∆rG' for R_HACD3 + ∆rG' reverse coupling for R_HACD3 ⇌ ∆rG' forward coupling for R_HACD3 | cytosol | - | - | -
forward use variable for HACD3 | 1000 flux forward coupling for R_HACD3 → 1000 ∆rG' forward coupling for R_HACD3 + simultaneous use for R_HACD3 | cytosol | - | - | -
reverse use variable for TYRTA | 1000 flux reverse coupling for R_TYRTA → 1000 ∆rG' reverse coupling for R_TYRTA + simultaneous use for R_TYRTA | cytosol | - | - | -
transformed Gibbs energy of reaction for TYRTA | ∆rG' for R_TYRTA + ∆rG' reverse coupling for R_TYRTA ⇌ ∆rG' forward coupling for R_TYRTA | cytosol | - | - | -
forward use variable for TYRTA | 1000 flux forward coupling for R_TYRTA → 1000 ∆rG' forward coupling for R_TYRTA + simultaneous use for R_TYRTA | cytosol | - | - | -
forward use variable for SHKK | 1000 flux forward coupling for R_SHKK → 1000 ∆rG' forward coupling for R_SHKK | cytosol | - | - | -
transformed Gibbs energy of reaction for SHKK | ∆rG' for R_SHKK ⇌ ∆rG' forward coupling for R_SHKK | cytosol | - | - | -
reverse use variable for DCYTtex | 1000 flux reverse coupling for R_DCYTtex → 1000 ∆rG' reverse coupling for R_DCYTtex + simultaneous use for R_DCYTtex | cytosol | - | - | -
transformed Gibbs energy of reaction for DCYTtex | ∆rG' for R_DCYTtex + ∆rG' reverse coupling for R_DCYTtex ⇌ ∆rG' forward coupling for R_DCYTtex | cytosol | - | - | -
forward use variable for DCYTtex | 1000 flux forward coupling for R_DCYTtex → 1000 ∆rG' forward coupling for R_DCYTtex + simultaneous use for R_DCYTtex | cytosol | - | - | -
reverse use variable for ACACtex | 1000 flux reverse coupling for R_ACACtex → 1000 ∆rG' reverse coupling for R_ACACtex + simultaneous use for R_ACACtex | cytosol | - | - | -
transformed Gibbs energy of reaction for ACACtex | ∆rG' for R_ACACtex + ∆rG' reverse coupling for R_ACACtex ⇌ ∆rG' forward coupling for R_ACACtex | cytosol | - | - | -
forward use variable for ACACtex | 1000 flux forward coupling for R_ACACtex → 1000 ∆rG' forward coupling for R_ACACtex + simultaneous use for R_ACACtex | cytosol | - | - | -
reverse use variable for ACNAMtex | 1000 flux reverse coupling for R_ACNAMtex → 1000 ∆rG' reverse coupling for R_ACNAMtex + simultaneous use for R_ACNAMtex | cytosol | - | - | -
transformed Gibbs energy of reaction for ACNAMtex | ∆rG' for R_ACNAMtex + ∆rG' reverse coupling for R_ACNAMtex ⇌ ∆rG' forward coupling for R_ACNAMtex | cytosol | - | - | -
forward use variable for ACNAMtex | 1000 flux forward coupling for R_ACNAMtex → 1000 ∆rG' forward coupling for R_ACNAMtex + simultaneous use for R_ACNAMtex | cytosol | - | - | -
forward use variable for NNDMBRT | 1000 flux forward coupling for R_NNDMBRT → 1000 ∆rG' forward coupling for R_NNDMBRT | cytosol | - | - | -
transformed Gibbs energy of reaction for NNDMBRT | ∆rG' for R_NNDMBRT ⇌ ∆rG' forward coupling for R_NNDMBRT | cytosol | - | - | -
reverse use variable for DGSNtex | 1000 flux reverse coupling for R_DGSNtex → 1000 ∆rG' reverse coupling for R_DGSNtex + simultaneous use for R_DGSNtex | cytosol | - | - | -
transformed Gibbs energy of reaction for DGSNtex | ∆rG' for R_DGSNtex + ∆rG' reverse coupling for R_DGSNtex ⇌ ∆rG' forward coupling for R_DGSNtex | cytosol | - | - | -
forward use variable for DGSNtex | 1000 flux forward coupling for R_DGSNtex → 1000 ∆rG' forward coupling for R_DGSNtex + simultaneous use for R_DGSNtex | cytosol | - | - | -
forward use variable for THRA2 | 1000 flux forward coupling for R_THRA2 → 1000 ∆rG' forward coupling for R_THRA2 | cytosol | - | - | -
transformed Gibbs energy of reaction for THRA2 | ∆rG' for R_THRA2 ⇌ ∆rG' forward coupling for R_THRA2 | cytosol | - | - | -
reverse use variable for H2Stex | 1000 flux reverse coupling for R_H2Stex → 1000 ∆rG' reverse coupling for R_H2Stex + simultaneous use for R_H2Stex | cytosol | - | - | -
transformed Gibbs energy of reaction for H2Stex | ∆rG' for R_H2Stex + ∆rG' reverse coupling for R_H2Stex ⇌ ∆rG' forward coupling for R_H2Stex | cytosol | - | - | -
forward use variable for H2Stex | 1000 flux forward coupling for R_H2Stex → 1000 ∆rG' forward coupling for R_H2Stex + simultaneous use for R_H2Stex | cytosol | - | - | -
forward use variable for PPK | 1000 flux forward coupling for R_PPK → 1000 ∆rG' forward coupling for R_PPK | cytosol | - | - | -
transformed Gibbs energy of reaction for PPK | ∆rG' for R_PPK ⇌ ∆rG' forward coupling for R_PPK | cytosol | - | - | -
forward use variable for SADH | 1000 flux forward coupling for R_SADH → 1000 ∆rG' forward coupling for R_SADH | cytosol | - | - | -
transformed Gibbs energy of reaction for SADH | ∆rG' for R_SADH ⇌ ∆rG' forward coupling for R_SADH | cytosol | - | - | -
forward use variable for GLUSy | 1000 flux forward coupling for R_GLUSy → 1000 ∆rG' forward coupling for R_GLUSy | cytosol | - | - | -
transformed Gibbs energy of reaction for GLUSy | ∆rG' for R_GLUSy ⇌ ∆rG' forward coupling for R_GLUSy | cytosol | - | - | -
forward use variable for GUAPRT | 1000 flux forward coupling for R_GUAPRT → 1000 ∆rG' forward coupling for R_GUAPRT | cytosol | - | - | -
transformed Gibbs energy of reaction for GUAPRT | ∆rG' for R_GUAPRT ⇌ ∆rG' forward coupling for R_GUAPRT | cytosol | - | - | -
forward use variable for OMCDC | 1000 flux forward coupling for R_OMCDC → 1000 ∆rG' forward coupling for R_OMCDC | cytosol | - | - | -
transformed Gibbs energy of reaction for OMCDC | ∆rG' for R_OMCDC ⇌ ∆rG' forward coupling for R_OMCDC | cytosol | - | - | -
forward use variable for ABUTD | 1000 flux forward coupling for R_ABUTD → 1000 ∆rG' forward coupling for R_ABUTD | cytosol | - | - | -
transformed Gibbs energy of reaction for ABUTD | ∆rG' for R_ABUTD ⇌ ∆rG' forward coupling for R_ABUTD | cytosol | - | - | -
reverse use variable for E4PD | 1000 flux reverse coupling for R_E4PD → 1000 ∆rG' reverse coupling for R_E4PD + simultaneous use for R_E4PD | cytosol | - | - | -
transformed Gibbs energy of reaction for E4PD | ∆rG' for R_E4PD + ∆rG' reverse coupling for R_E4PD ⇌ ∆rG' forward coupling for R_E4PD | cytosol | - | - | -
forward use variable for E4PD | 1000 flux forward coupling for R_E4PD → 1000 ∆rG' forward coupling for R_E4PD + simultaneous use for R_E4PD | cytosol | - | - | -
forward use variable for IG3PS | 1000 flux forward coupling for R_IG3PS → 1000 ∆rG' forward coupling for R_IG3PS | cytosol | - | - | -
transformed Gibbs energy of reaction for IG3PS | ∆rG' for R_IG3PS ⇌ ∆rG' forward coupling for R_IG3PS | cytosol | - | - | -
forward use variable for PDH | 1000 flux forward coupling for R_PDH → 1000 ∆rG' forward coupling for R_PDH | cytosol | - | - | -
transformed Gibbs energy of reaction for PDH | ∆rG' for R_PDH ⇌ ∆rG' forward coupling for R_PDH | cytosol | - | - | -
forward use variable for MTHFR2 | 1000 flux forward coupling for R_MTHFR2 → 1000 ∆rG' forward coupling for R_MTHFR2 | cytosol | - | - | -
transformed Gibbs energy of reaction for MTHFR2 | ∆rG' for R_MTHFR2 ⇌ ∆rG' forward coupling for R_MTHFR2 | cytosol | - | - | -
forward use variable for H2St1pp | 1000 flux forward coupling for R_H2St1pp → 1000 ∆rG' forward coupling for R_H2St1pp | cytosol | - | - | -
transformed Gibbs energy of reaction for H2St1pp | ∆rG' for R_H2St1pp ⇌ ∆rG' forward coupling for R_H2St1pp | cytosol | - | - | -
reverse use variable for DADK | 1000 flux reverse coupling for R_DADK → 1000 ∆rG' reverse coupling for R_DADK + simultaneous use for R_DADK | cytosol | - | - | -
transformed Gibbs energy of reaction for DADK | ∆rG' for R_DADK + ∆rG' reverse coupling for R_DADK ⇌ ∆rG' forward coupling for R_DADK | cytosol | - | - | -
forward use variable for DADK | 1000 flux forward coupling for R_DADK → 1000 ∆rG' forward coupling for R_DADK + simultaneous use for R_DADK | cytosol | - | - | -
forward use variable for DUTPDP | 1000 flux forward coupling for R_DUTPDP → 1000 ∆rG' forward coupling for R_DUTPDP | cytosol | - | - | -
transformed Gibbs energy of reaction for DUTPDP | ∆rG' for R_DUTPDP ⇌ ∆rG' forward coupling for R_DUTPDP | cytosol | - | - | -
forward use variable for HYD3pp | 1000 flux forward coupling for R_HYD3pp → 1000 ∆rG' forward coupling for R_HYD3pp | cytosol | - | - | -
transformed Gibbs energy of reaction for HYD3pp | ∆rG' for R_HYD3pp ⇌ ∆rG' forward coupling for R_HYD3pp | cytosol | - | - | -
forward use variable for NO3R1pp | 1000 flux forward coupling for R_NO3R1pp → 1000 ∆rG' forward coupling for R_NO3R1pp | cytosol | - | - | -
transformed Gibbs energy of reaction for NO3R1pp | ∆rG' for R_NO3R1pp ⇌ ∆rG' forward coupling for R_NO3R1pp | cytosol | - | - | -
forward use variable for NTP5 | 1000 flux forward coupling for R_NTP5 → 1000 ∆rG' forward coupling for R_NTP5 | cytosol | - | - | -
transformed Gibbs energy of reaction for NTP5 | ∆rG' for R_NTP5 ⇌ ∆rG' forward coupling for R_NTP5 | cytosol | - | - | -
forward use variable for CELBpts | 1000 flux forward coupling for R_CELBpts → 1000 ∆rG' forward coupling for R_CELBpts | cytosol | - | - | -
transformed Gibbs energy of reaction for CELBpts | ∆rG' for R_CELBpts ⇌ ∆rG' forward coupling for R_CELBpts | cytosol | - | - | -
forward use variable for FORt2pp | 1000 flux forward coupling for R_FORt2pp → 1000 ∆rG' forward coupling for R_FORt2pp | cytosol | - | - | -
transformed Gibbs energy of reaction for FORt2pp | ∆rG' for R_FORt2pp ⇌ ∆rG' forward coupling for R_FORt2pp | cytosol | - | - | -
forward use variable for MTAN | 1000 flux forward coupling for R_MTAN → 1000 ∆rG' forward coupling for R_MTAN | cytosol | - | - | -
transformed Gibbs energy of reaction for MTAN | ∆rG' for R_MTAN ⇌ ∆rG' forward coupling for R_MTAN | cytosol | - | - | -
forward use variable for DPR | 1000 flux forward coupling for R_DPR → 1000 ∆rG' forward coupling for R_DPR | cytosol | - | - | -
transformed Gibbs energy of reaction for DPR | ∆rG' for R_DPR ⇌ ∆rG' forward coupling for R_DPR | cytosol | - | - | -
forward use variable for MANptspp | 1000 flux forward coupling for R_MANptspp → 1000 ∆rG' forward coupling for R_MANptspp | cytosol | - | - | -
transformed Gibbs energy of reaction for MANptspp | ∆rG' for R_MANptspp ⇌ ∆rG' forward coupling for R_MANptspp | cytosol | - | - | -
forward use variable for NTD8 | 1000 flux forward coupling for R_NTD8 → 1000 ∆rG' forward coupling for R_NTD8 | cytosol | - | - | -
transformed Gibbs energy of reaction for NTD8 | ∆rG' for R_NTD8 ⇌ ∆rG' forward coupling for R_NTD8 | cytosol | - | - | -
forward use variable for GALCTD | 1000 flux forward coupling for R_GALCTD → 1000 ∆rG' forward coupling for R_GALCTD | cytosol | - | - | -
transformed Gibbs energy of reaction for GALCTD | ∆rG' for R_GALCTD ⇌ ∆rG' forward coupling for R_GALCTD | cytosol | - | - | -
forward use variable for MLTG4 | 1000 flux forward coupling for R_MLTG4 → 1000 ∆rG' forward coupling for R_MLTG4 | cytosol | - | - | -
transformed Gibbs energy of reaction for MLTG4 | ∆rG' for R_MLTG4 ⇌ ∆rG' forward coupling for R_MLTG4 | cytosol | - | - | -
forward use variable for UDPGDC | 1000 flux forward coupling for R_UDPGDC → 1000 ∆rG' forward coupling for R_UDPGDC | cytosol | - | - | -
transformed Gibbs energy of reaction for UDPGDC | ∆rG' for R_UDPGDC ⇌ ∆rG' forward coupling for R_UDPGDC | cytosol | - | - | -
reverse use variable for PUNP4 | 1000 flux reverse coupling for R_PUNP4 → 1000 ∆rG' reverse coupling for R_PUNP4 + simultaneous use for R_PUNP4 | cytosol | - | - | -
transformed Gibbs energy of reaction for PUNP4 | ∆rG' for R_PUNP4 + ∆rG' reverse coupling for R_PUNP4 ⇌ ∆rG' forward coupling for R_PUNP4 | cytosol | - | - | -
forward use variable for PUNP4 | 1000 flux forward coupling for R_PUNP4 → 1000 ∆rG' forward coupling for R_PUNP4 + simultaneous use for R_PUNP4 | cytosol | - | - | -
reverse use variable for AMAOTr | 1000 flux reverse coupling for R_AMAOTr → 1000 ∆rG' reverse coupling for R_AMAOTr + simultaneous use for R_AMAOTr | cytosol | - | - | -
transformed Gibbs energy of reaction for AMAOTr | ∆rG' for R_AMAOTr + ∆rG' reverse coupling for R_AMAOTr ⇌ ∆rG' forward coupling for R_AMAOTr | cytosol | - | - | -
forward use variable for AMAOTr | 1000 flux forward coupling for R_AMAOTr → 1000 ∆rG' forward coupling for R_AMAOTr + simultaneous use for R_AMAOTr | cytosol | - | - | -
forward use variable for G6PP | 1000 flux forward coupling for R_G6PP → 1000 ∆rG' forward coupling for R_G6PP | cytosol | - | - | -
transformed Gibbs energy of reaction for G6PP | ∆rG' for R_G6PP ⇌ ∆rG' forward coupling for R_G6PP | cytosol | - | - | -
forward use variable for MMCD | 1000 flux forward coupling for R_MMCD → 1000 ∆rG' forward coupling for R_MMCD | cytosol | - | - | -
transformed Gibbs energy of reaction for MMCD | ∆rG' for R_MMCD ⇌ ∆rG' forward coupling for R_MMCD | cytosol | - | - | -
forward use variable for GLNS | 1000 flux forward coupling for R_GLNS → 1000 ∆rG' forward coupling for R_GLNS | cytosol | - | - | -
transformed Gibbs energy of reaction for GLNS | ∆rG' for R_GLNS ⇌ ∆rG' forward coupling for R_GLNS | cytosol | - | - | -
reverse use variable for TYMtex | 1000 flux reverse coupling for R_TYMtex → 1000 ∆rG' reverse coupling for R_TYMtex + simultaneous use for R_TYMtex | cytosol | - | - | -
transformed Gibbs energy of reaction for TYMtex | ∆rG' for R_TYMtex + ∆rG' reverse coupling for R_TYMtex ⇌ ∆rG' forward coupling for R_TYMtex | cytosol | - | - | -
forward use variable for TYMtex | 1000 flux forward coupling for R_TYMtex → 1000 ∆rG' forward coupling for R_TYMtex + simultaneous use for R_TYMtex | cytosol | - | - | -
forward use variable for GTHS | 1000 flux forward coupling for R_GTHS → 1000 ∆rG' forward coupling for R_GTHS | cytosol | - | - | -
transformed Gibbs energy of reaction for GTHS | ∆rG' for R_GTHS ⇌ ∆rG' forward coupling for R_GTHS | cytosol | - | - | -
reverse use variable for ACACT1r | 1000 flux reverse coupling for R_ACACT1r → 1000 ∆rG' reverse coupling for R_ACACT1r + simultaneous use for R_ACACT1r | cytosol | - | - | -